iYL1228 strain model KP6973: Nitrogen Metabolism
Organism: Klebsiella pneumoniae strain KP6973
6 reactions and 4 genes.

reaction | equation | compartment | EC | gene rule | PMID
42A12BOOXpp: 4-(2-Aminoethyl)-1,2-benzenediol:oxygen oxidoreductase(deaminating)(flavin-containing) | Dopamine + H2O + O2 → 3,4-Dihydroxyphenylacetaldehyde + Hydrogen peroxide + Ammonium | periplasm | 1.4.3.21, 1.4.3.4, 1.4.9.2 | tynA [KPN_01467] | -
NHFRBO: NADH:flavorubredoxin oxidoreductase | H+ + Nicotinamide adenine dinucleotide - reduced + 2 Nitric oxide → H2O + Nitrous oxide + Nicotinamide adenine dinucleotide | cytosol | 1.7.1.14 | norV [KPN_03045] and ygbD [KPN_03046] | -
NODOx: Nitric oxide dioxygenase | Nicotinamide adenine dinucleotide - reduced + 2 Nitric oxide + 2 O2 → H+ + Nicotinamide adenine dinucleotide + 2 Nitrate | cytosol | 1.14.12.17 | hmpA [KPN_02877] | -
NODOy: Nitric oxide dioxygenase | Nicotinamide adenine dinucleotide phosphate - reduced + 2 Nitric oxide + 2 O2 → H+ + Nicotinamide adenine dinucleotide phosphate + 2 Nitrate | cytosol | 1.14.12.17 | hmpA [KPN_02877] | -
PEAMNOpp: Phenethylamine oxidase | H2O + O2 + Phenethylamine → Hydrogen peroxide + Ammonium + Phenylacetaldehyde | periplasm | 1.4.3.21, 1.4.3.22, 1.4.3.4 | tynA [KPN_01467] | -
TYROXDApp: Tyramine:oxygen oxidoreductase(deaminating)(flavin-containing) (periplasm) | H2O + O2 + Tyramine → 4-Hydroxyphenylacetaldehyde + Hydrogen peroxide + Ammonium | periplasm | 1.4.3.21, 1.4.3.22, 1.4.3.4 | tynA [KPN_01467] | -